Secondary transporters in an organism or community that the file does not name
Subsystem of SRR9222462.asm1 (Gibbons-Lab/2021_microbiome_course_data), a genome-scale metabolic model of an organism or community that the file does not name. It holds 8 reactions and 6 genes.
The model file names no subsystems; reactions are grouped by the subsystem or pathway that their identifiers have in BiGG, VMH, KEGG or MetaCyc, so a group may be only a fragment of its pathway.

- Calcium [cytosol] + Sodium [extracellular space] <-> Calcium [extracellular space] + Sodium [cytosol]. CAt6, encoded by k141_66_11.
- Cellobiose [extracellular space] + H+ [extracellular space] -> Cellobiose [cytosol] + H+ [cytosol]. CELBt2, encoded by k141_30_21.
- Beta D-Galactose [extracellular space] + H+ [extracellular space] -> Beta D-Galactose [cytosol] + H+ [cytosol]. GALt2_3, encoded by k141_30_21.
- Alpha D-glucose [extracellular space] + H+ [extracellular space] -> Alpha D-glucose [cytosol] + H+ [cytosol]. GLCAt2, encoded by k141_30_21.
- H+ [extracellular space] + L-Malate [cytosol] -> H+ [cytosol] + L-Malate [extracellular space]. MALt3r, encoded by k141_29_25.
- H+ [extracellular space] + D-Sorbitol [extracellular space] -> H+ [cytosol] + D-Sorbitol [cytosol]. D sorbitol transport in via proton symport, encoded by k141_30_21 or k141_63_4.
- Uracil [extracellular space] + Xanthine [extracellular space] -> Uracil [cytosol] + Xanthine [cytosol]. XANt3, encoded by k141_79_50.
- Sodium [extracellular space] + Phosphate [extracellular space] -> Sodium [cytosol] + Phosphate [cytosol]. Major Facilitator(MFS) TCDB:2.A.1.14.6, encoded by k141_67_62.